Gut microbiome atlas model msp_0527: Reactions with no subsystem (part 2 of 3)
Organism: [Clostridium] sp. CAG:307 (metagenomic species pangenome msp_0527)
445 reactions.

- Octadecanoyl-ACP + 1-octadecanoyl-sn-glycerol 3-phosphate → ACP + 1,2-dioctadecanoyl-sn-glycerol 3-phosphate in the cytosol. 1-octadecanoyl-sn-glycerol 3-phosphate O-acyltransferase (n-C18:0) (EC 2.3.1.51), no gene assigned.
- H2O + 1-octadecanoyl-sn-glycerol 3-phosphate → H+ + Glycerol-3-phosphate + ocdca in the cytosol. Lysophospholipase L1 (2-acylglycerophosphotidate, n-C18:0) (periplasm) (EC 3.1.1.5), no gene assigned.
- Glycerol-3-phosphate + Palmitoyl-CoA → CoA + 1-hexadecanoyl-sn-glycerol 3-phosphate in the cytosol. palmitoyl-glycerol-3-phosphate O-acyltransferase (EC 2.3.1.15), no gene assigned.
- Palmitoyl-CoA + 1-hexadecanoyl-sn-glycerol 3-phosphate → CoA + 1,2-dihexadecanoyl-sn-glycerol 3-phosphate in the cytosol. palmitoyl-1-acylglycerol-3-phosphate O-acyltransferase (EC 2.3.1.51), no gene assigned.
- Glycerol-3-phosphate + Myristoyl-CoA → CoA + 1-tetradecanoyl-sn-glycerol 3-phosphate in the cytosol. myristoyl-glycerol-3-phosphate O-acyltransferase (EC 2.3.1.15), no gene assigned.
- Myristoyl-CoA + 1-tetradecanoyl-sn-glycerol 3-phosphate → CoA + 1,2-ditetradecanoyl-sn-glycerol 3-phosphate in the cytosol. myristoyl-1-acylglycerol-3-phosphate O-acyltransferase (EC 2.3.1.51), no gene assigned.
- Glycerol-3-phosphate + fa11coa → CoA + 1-isoheptadecanoyl-sn-glycerol 3-phosphate in the cytosol. isoheptadecanoyl-glycerol-3-phosphate O-acyltransferase (EC 2.3.1.15), no gene assigned.
- fa11coa + 1-isoheptadecanoyl-sn-glycerol 3-phosphate → CoA + 1,2-diisoheptadecanoyl-sn-glycerol 3-phosphate in the cytosol. isoheptadecanoyl-1-acylglycerol-3-phosphate O-acyltransferase (EC 2.3.1.51), no gene assigned.
- Glycerol-3-phosphate + fa12coa → CoA + 1-anteisoheptadecanoyl-sn-glycerol 3-phosphate in the cytosol. anteisoheptadecanoyl-glycerol-3-phosphate O-acyltransferase (EC 2.3.1.15), no gene assigned.
- fa12coa + 1-anteisoheptadecanoyl-sn-glycerol 3-phosphate → CoA + 1,2-dianteisoheptadecanoyl-sn-glycerol 3-phosphate in the cytosol. anteisoheptadecanoyl-1-acylglycerol-3-phosphate O-acyltransferase (EC 2.3.1.51), no gene assigned.
- Glycerol-3-phosphate + fa1coa → CoA + 1-isotetradecanoyl-sn-glycerol 3-phosphate in the cytosol. isotetradecanoyl-glycerol-3-phosphate O-acyltransferase (EC 2.3.1.15), no gene assigned.
- fa1coa + 1-isotetradecanoyl-sn-glycerol 3-phosphate → CoA + 1,2-diisotetradecanoyl-sn-glycerol 3-phosphate in the cytosol. isotetradecanoyl-1-acylglycerol-3-phosphate O-acyltransferase (EC 2.3.1.51), no gene assigned.
- Glycerol-3-phosphate + fa3coa → CoA + 1-isopentadecanoyl-sn-glycerol 3-phosphate in the cytosol. isopentadecanoyl-glycerol-3-phosphate O-acyltransferase (EC 2.3.1.15), no gene assigned.
- fa3coa + 1-isopentadecanoyl-sn-glycerol 3-phosphate → CoA + 1,2-diisopentadecanoyl-sn-glycerol 3-phosphate in the cytosol. isopentadecanoyl-1-acylglycerol-3-phosphate O-acyltransferase (EC 2.3.1.51), no gene assigned.
- Glycerol-3-phosphate + fa4coa → CoA + 1-anteisopentadecanoyl-sn-glycerol 3-phosphate in the cytosol. anteisopentadecanoyl-glycerol-3-phosphate O-acyltransferase (EC 2.3.1.15), no gene assigned.
- fa4coa + 1-anteisopentadecanoyl-sn-glycerol 3-phosphate → CoA + 1,2-dianteisopentadecanoyl-sn-glycerol 3-phosphate in the cytosol. anteisopentadecanoyl-1-acylglycerol-3-phosphate O-acyltransferase (EC 2.3.1.51), no gene assigned.
- Glycerol-3-phosphate + fa6coa → CoA + 1-isohexadecanoyl-sn-glycerol 3-phosphate in the cytosol. isohexadecanoyl-glycerol-3-phosphate O-acyltransferase (EC 2.3.1.15), no gene assigned.
- fa6coa + 1-isohexadecanoyl-sn-glycerol 3-phosphate → CoA + 1,2-diisohexadecanoyl-sn-glycerol 3-phosphate in the cytosol. isohexadecanoyl-1-acylglycerol-3-phosphate O-acyltransferase (EC 2.3.1.51), no gene assigned.
- strcoa + 1-octadecanoyl-sn-glycerol 3-phosphate → CoA + 1,2-dioctadecanoyl-sn-glycerol 3-phosphate in the cytosol. stearoyl-1-acylglycerol-3-phosphate O-acyltransferase (EC 2.3.1.51), no gene assigned.
- H2O + 1-tetradec-7-enoyl-sn-glycerol 3-phosphate → H+ + Glycerol-3-phosphate + tetradecenoate in the cytosol. Lysophospholipase L1 (2-acylglycerophosphotidate, n-C14:1) (periplasm) (EC 3.1.1.5), no gene assigned.
- Dodecanoyl-ACP + 1-dodecanoyl-sn-glycerol 3-phosphate → ACP + 1,2-didodecanoyl-sn-glycerol 3-phosphate in the cytosol. 1-tetradecanoyl-sn-glycerol 3-phosphate O-acyltransferase (n-C12:0) (EC 2.3.1.51), no gene assigned.
- H2O + 1-dodecanoyl-sn-glycerol 3-phosphate → H+ + Glycerol-3-phosphate + ddca in the cytosol. Lysophospholipase L1 (2-acylglycerophosphotidate, n-C12:0) (periplasm) (EC 3.1.1.5), no gene assigned.
- H2O + sn-glycero-3-Phospho-1-inositol → Glycerol-3-phosphate + L-Inositol in the cytosol. sn-Glycero-3-phospho-1-inositol glycerophosphohydrolase (EC 3.1.4.44, 3.1.4.46), no gene assigned.
- H2O + S-Ribosylhomocysteine → D-Ribose + Homocysteine in the cytosol. S-(5-deoxy-D-ribos-5-yl)-L-homocysteine homocysteine-lyase (EC 4.4.1.21), no gene assigned.
- H2O + Nebularine ⇌ D-Ribose + Purine in the cytosol. N-D-ribosylpurine ribohydrolase (EC 3.2.2.1), no gene assigned.
- Phosphate + H+ + Nebularine ⇌ Purine + Ribose 1-phosphate in the cytosol. Purine nucleoside:orthophosphate ribosyltransferase (EC 2.4.2.1), no gene assigned.
- Phosphate + N-D-Ribosylpyrimidine ⇌ Pyrimidine + Ribose 1-phosphate in the cytosol. Pyrimidine-nucleoside:orthophosphate alpha-D-ribosyltransferase (EC 2.4.2.2), no gene assigned.
- Citrate ⇌ Isocitrate in the cytosol. citrate hydro-lyase (EC 4.2.1.3), no gene assigned.
- H2O + Lactose-6-phosphate → Phosphate + H+ + LACT in the cytosol. Lactose 6-phosphate galactohydrolase (EC 3.2.1.23), no gene assigned.
- H2O + LACT → D-Glucose + Galactose in the cytosol. Lactose galactohydrolase (EC 3.2.1.108, 3.2.1.23), no gene assigned.
- D-Glucose ⇌ D-Fructose in the cytosol. xylose isomerase (EC 5.3.1.5), no gene assigned.
- Maltose + Maltohexaose ⇌ D-Glucose + Maltoheptaose in the cytosol. Amylomaltase (maltohexaose) (EC 2.4.1.25), no gene assigned.
- ATP + D-Glucose → ADP + beta-D-Glucose 6-phosphate in the cytosol. Glucokinase (EC 2.7.1.2), no gene assigned.
- H2O + alpha-Methyl-D-glucoside ⇌ D-Glucose + Methanol in the cytosol. beta-glucosidase (methyl-alpha-D-glucoside) (EC 3.2.1.21), no gene assigned.
- H2O + beta-Methylglucoside ⇌ D-Glucose + Methanol in the cytosol. beta-glucosidase (EC 3.2.1.21), no gene assigned.
- H2O + Protein glutamate methyl ester ⇌ H+ + Methanol + Protein glutamate in the cytosol. Protein-L-glutamate-O4-methyl-ester acylhydrolase (EC 3.1.1.61), no gene assigned.
- S-Adenosyl-L-methionine + Protein glutamate → S-Adenosyl-homocysteine + Protein glutamate methyl ester in the cytosol. S-Adenosyl-L-methionine:protein-L-glutamate O-methyltransferase (EC 2.1.1.80), no gene assigned.
- beta D-Galactose ⇌ Galactose in the cytosol. aldose-1-epimerase (EC 5.1.3.3), no gene assigned.
- NADH + H+ + 2-Butenoate → NAD + Butyrate in the cytosol. butanoate:NAD+ delta2-oxidoreductase (EC 1.3.1.31), no gene assigned.
- NAD + Dihydrolipoamide ⇌ NADH + H+ + Lipoamide in the cytosol. Dihydrolipoamide:NAD+ oxidoreductase (EC 1.8.1.4), no gene assigned.
- H2O + Allantoin → H+ + Allantoate in the cytosol. Allantoin amidohydrolase (EC 3.5.2.5), no gene assigned.
- H2O + 3-Lysolecithin → Carboxylic acid + H+ + Glycerophosphocholine in the cytosol. 2-Acyl-sn-glycero-3-phosphocholine acylhydrolase (EC 3.1.1.5), no gene assigned.
- H2O + Oleate → (R)-10-Hydroxystearate in the cytosol. (R)-10-Hydroxystearate 10-hydro-lyase (EC 4.2.1.53), no gene assigned.
- H2O + D-O-Phosphoserine → Phosphate + H+ + D-Serine in the cytosol. D-O-Phosphoserine phosphohydrolase (EC 3.1.3.3), no gene assigned.
- H2O + NAD + 2-Propyn-1-al → NADH + 2 H+ + Propynoate in the cytosol. 2-Propyn-1-al:NAD+ oxidoreductase (EC 1.2.1.3), no gene assigned.
- H+ + ALCTT ⇌ CO2 + ACTN in the cytosol. 2-Acetolactate carboxy-lyase (EC 4.1.1.5), no gene assigned.
- dTDPglucose ⇌ dTDP-galactose in the cytosol. dTDPglucose 4-epimerase (EC 5.1.3.2), no gene assigned.
- 4 NADPH + 2 H+ + Selenite → 3 H2O + 4 NADP + Selenide in the cytosol. Hydrogen selenide:NADP+ oxidoreductase (EC 1.8.1.2), no gene assigned.
- H2O + Galactosylglycerol → Glycerol + Galactose in the cytosol. Galactosylglycerol galactohydrolase (EC 3.2.1.23), no gene assigned.
- H2O + Digalactosylceramide → Galactose + Cerebroside in the cytosol. Digalactosylceramide galactohydrolase (EC 3.2.1.22), no gene assigned.
- H+ + L-Glutaminyl-peptide → NH3 + 5-Oxoprolyl-peptide in the cytosol. L-Glutaminyl-peptide gamma-gluramyltransferase (cyclizing) (EC 2.3.2.5), no gene assigned.
- H2O + Globoside → N-Acetyl-D-chondrosamine + Trihexosylceramide in the cytosol. Trihexosylceramide N-acetylhexosaminohydrolase (EC 3.2.1.52), no gene assigned.
- 3-Phospho-D-erythronate ⇌ H2O + Phosphoenol-4-deoxy-3-tetrulosonate in the cytosol. 3-Phospho-D-erythronate hydro-lyase (EC 4.2.1.11), no gene assigned.
- H2O + Glycodeoxycholate ⇌ Glycine + Deoxycholate in the cytosol. Glycodeoxycholate amidohydrolase (EC 3.5.1.24), no gene assigned.
- Glycine + Succinyl-CoA ⇌ CoA + 2-Amino-3-oxoadipate in the cytosol. Succinyl-CoA:glycine C-succinyl-transferase(decarboxylating) (EC 2.3.1.37), no gene assigned.
- H+ + 2-Amino-3-oxoadipate → CO2 + 5-Aminolevulinate in the cytosol. Succinyl-CoA:glycine C-succinyl-transferase(decarboxylating) (EC 2.3.1.37), no gene assigned.
- H2O + L-Prolinylglycine ⇌ Glycine + L-Proline in the cytosol. aminopeptidase (pro-gly) (EC 3.4.11.2), no gene assigned.
- Phosphate + Glycine + 2 H+ + trdrd → H2O + NH3 + Acetylphosphate + trdox in the cytosol. acetyl-phosphate ammonia:thioredoxin disulfide (EC 1.21.4.2), no gene assigned.
- L-Proline + Ubiquinone-8 → H+ + 1-Pyrroline-5-carboxylate + Ubiquinol-8 in the cytosol. proline oxidase (EC 1.5.1.2), no gene assigned.
- H2O + Taurodeoxycholate ⇌ Taurine + Deoxycholate in the cytosol. Taurodeoxycholate amidohydrolase (EC 3.5.1.24), no gene assigned.
- H2O + 1-Alkenylglycerophosphocholine → H+ + Glycerophosphocholine + Alkenate in the cytosol. 1-(1-Alkenyl)-sn-glycero-3-phosphocholine acylhydrolase (EC 3.1.1.5), no gene assigned.
- UDP-galactose + N-Acetyllactosamine ⇌ UDP + alpha-D-Galactosyl-1,3-beta-D-galactosyl-1,4-N-acetyl-D-glucosamine in the cytosol. UDPgalactose:beta-D-galactosyl-1,4-N-acetyl-D-glucosamine (EC 2.4.1.87), no gene assigned.
- UDP-galactose + beta-D-Galactosyl-beta-1,4-N-acetyl-D-glucosaminylglycopeptide ⇌ UDP + alpha-D-Galactosyl-1,3-D-galactosylbeta-1,4-N-acetyglucosaminyl- glycopeptide in the cytosol. UDPgalactose:beta-D-galactosyl-beta-1,4-N-acetyl-D-glucosaminyl- (EC 2.4.1.87), no gene assigned.
- H2O + ATP + Selenomethionine ⇌ Phosphate + PPi + Se-Adenosylselenomethionine in the cytosol. ATP:L-methione S-adenosyltransferase (EC 2.5.1.6), no gene assigned.
- NADPH + H+ + GDP-4-oxo-L-rhamnose → NADP + GDP-L-rhamnose in the cytosol. dTDP-6-deoxy-L-mannose:NADP+ 4-oxidoreductase (EC 1.1.1.133), no gene assigned.
- NAD + 5beta-Cholestane-3alpha,7alpha,26-triol ⇌ NADH + H+ + 3alpha,7alpha-Dihydroxy-5beta-cholestan-26-al in the cytosol. rxn03282 (EC 1.1.1.1), no gene assigned.
- H2O + NAD + 3alpha,7alpha-Dihydroxy-5beta-cholestan-26-al → NADH + 2 H+ + 3alpha,7alpha-Dihydroxy-5beta-cholestanate in the cytosol. 3alpha,7alpha-Dihydroxy-5beta-cholestan-26-al:NAD+ oxidoreductase (EC 1.2.1.3), no gene assigned.
- H2O + Selenocystathionine ⇌ NH3 + 2-Oxobutyrate + Selenocysteine in the cytosol. Selenocystathionine Lysteine-lyase (deaminating) (EC 4.4.1.1), no gene assigned.
- 2 H2O + 4 H+ + Bilirubin-bisglucuronoside → 2 Glucuronate + D-Urobilinogen in the cytosol. Bilirubin beta-diglucuronide glucuronosohydrolase (EC 3.2.1.31), no gene assigned.
- 2 H2O + 6 H+ + Bilirubin-bisglucuronoside + Donor ⇌ 2 Glucuronate + D-Urobilinogen + Oxidized donor in the cytosol. Bilirubin beta-diglucuronide glucuronosohydrolase (EC 1.-.-.-, 3.2.1.31), no gene assigned.
- ATP + NH3 + Undecaprenyl-diphospho-N-acetylmuramoyl--N-acetylglucosamine-L-ala-D-glu-meso-2-6-diaminopimeloyl-D-ala-D-ala → ADP + Phosphate + H+ + Undecaprenyl-diphospho-N-acetylmuramoyl-(N-acetylglucosamine)-L-alanyl-D-glutaminyl-meso-2,6-diaminopimeloyl-D-alanyl-D-alanine in the cytosol. Undecaprenyl-diphospho-N-acetylmuramoyl-(N-acetylglucosamine)- (EC 6.3.1.2), no gene assigned.
- H2O + GA1 → Galactose + GA2 in the cytosol. Gal-beta1->3GalNAc-beta1->4Gal-beta1->4Glc-beta1->1'Cer (EC 3.2.1.23), no gene assigned.
- H2O + GA2 → N-Acetyl-D-chondrosamine + LacCer in the cytosol. beta-D-Galactosyl-1,4-beta-D-glucosylceramide (EC 3.2.1.52), no gene assigned.
- H2O + GQ1 → Neu5Ac + GT1b in the cytosol. Acylneuraminyl hydrolase (EC 3.2.1.18), no gene assigned.
- H2O + GT1b → Neu5Ac + GD1b in the cytosol. rxn03467 (EC 3.2.1.18), no gene assigned.
- trans-3-Chloro-2-propene-1-ol → 2 H+ + 3-Chloroallyl aldehyde in the cytosol. rxn03548 (EC 1.1.1.1), no gene assigned.
- H2O + 3-Chloroallyl aldehyde → 3 H+ + cis-3-Chloroacrylic acid in the cytosol. ADPglucose:sn-glycerol-3-phosphate 2-beta-D-glucosyltransferase (EC 1.2.1.3), no gene assigned.
- cis-3-Chloro-2-propene-1-ol → 2 H+ + 3-Chloroallyl aldehyde in the cytosol. rxn03549 (EC 1.1.1.1), no gene assigned.
- Undecaprenylphosphate + UDP-N-acetylmuramoyl-L-alanyl-D-glutamyl-L-lysyl-D-alanyl-D-alanine ⇌ UMP + N-acetylmuramoyl-L-alanyl-D-glutamyl-L-lysyl-D-alanyl-D-alanine-diphosphoundecaprenol in the cytosol. UDPMurAc(oyl-L-Ala-D-gamma-Glu-L-Lys-D-Ala-D-Ala):undecaprenyl- (EC 2.7.8.13), no gene assigned.
- UDP-N-acetylglucosamine + N-acetylmuramoyl-L-alanyl-D-glutamyl-L-lysyl-D-alanyl-D-alanine-diphosphoundecaprenol ⇌ UDP + Undecaprenyl-diphospho-N-acetylmuramoyl-(N-acetylglucosamine)-L-alanyl-D-glutamyl-L-lysyl-D-alanyl-D-alanine in the cytosol. UDP-N-acetylglucosamine-N-acetylmuramyl-(pentapeptide)pyrophosphoryl-undecaprenol N-acetylglucosamine transferase (EC 2.4.1.227), no gene assigned.
- ATP + NH3 + Undecaprenyl-diphospho-N-acetylmuramoyl-(N-acetylglucosamine)-L-alanyl-D-glutamyl-L-lysyl-D-alanyl-D-alanine → ADP + Phosphate + H+ + Undecaprenyl-diphospho-N-acetylmuramoyl-(N-acetylglucosamine)-L-alanyl-D-glutaminyl-L-lysyl-D-alanyl-D-alanine in the cytosol. Undecaprenyl-diphospho-N-acetylmuramoyl-(N-acetylglucosamine)- (EC 6.3.1.2), no gene assigned.
- NADH + NH3 + Oxaloacetate + H+ → H2O + NAD + L-Aspartate in the cytosol. L-aspartate:NAD+ oxidoreductase (deaminating) (EC 1.4.1.21), no gene assigned.
- NADPH + NH3 + Oxaloacetate + H+ → H2O + NADP + L-Aspartate in the cytosol. L-aspartate:NADP+ oxidoreductase (deaminating) (EC 1.4.1.21), no gene assigned.
- Isopentenyldiphosphate + all trans Decaprenyl diphosphate → PPi + Bactoprenyl diphosphate in the cytosol. di-trans,poly-cis-decaprenyl-diphosphate:isopentenyl-diphosphate (EC 2.5.1.31), no gene assigned.
- Undecaprenyl-diphospho-N-acetylmuramoyl--N-acetylglucosamine-L-ala-D-glu-meso-2-6-diaminopimeloyl-D-ala-D-ala + two linked disacharide pentapeptide murein units (uncrosslinked, middle of chain) ⇌ Bactoprenyl diphosphate + three linked disacharide pentapeptide murein units (uncrosslinked, middle of chain) in the cytosol. murein polymerizing transglycosylase 2 (three linked units), no gene assigned.
- three linked disacharide pentapeptide murein units (uncrosslinked, middle of chain) ⇌ 2 D-Alanine + three disacharide linked murein units (pentapeptide crosslinked tetrapeptide (A2pm->D-ala) tetrapeptide corsslinked tetrapeptide (A2pm->D-ala)) (middle of chain) in the cytosol. murein crosslinking transpeptidase 1A:(A2pm->D-ala) (periplasm), no gene assigned.
- H2O + two disacharide linked murein units, pentapeptide crosslinked tetrapeptide (A2pm->D-ala) (middle of chain) ⇌ D-Alanine + two disacharide linked murein units, tetrapeptide corsslinked tetrapeptide (A2pm->D-ala) (middle of chain) in the cytosol. murein D,D-carboxypeptidase (murein5px4p) (periplasm) (EC 3.4.16.4), no gene assigned.
- H2O + three disacharide linked murein units (pentapeptide crosslinked tetrapeptide (A2pm->D-ala) tetrapeptide corsslinked tetrapeptide (A2pm->D-ala)) (middle of chain) ⇌ D-Alanine + three disacharide linked murein units (tetrapeptide crosslinked tetrapeptide (A2pm->D-ala) & tetrapeptide corsslinked tetrapeptide (A2pm->D-ala)) (middle of chain) in the cytosol. murein D,D-carboxypeptidase (murein5px4px4p) (periplasm) (EC 3.4.16.4), no gene assigned.
- H2O + two linked disacharide pentapeptide murein units (uncrosslinked, middle of chain) ⇌ D-Alanine + two linked disacharide pentapeptide and tetrapeptide murein units (uncrosslinked, middle of chain) in the cytosol. murein D,D-carboxypeptidase (murein5p5p) (periplasm) (EC 3.4.16.4), no gene assigned.
- H2O + two linked disacharide pentapeptide and tetrapeptide murein units (uncrosslinked, middle of chain) ⇌ D-Alanine + two linked disacharide tetrapeptide murein units (uncrosslinked, middle of chain) in the cytosol. murein D,D-carboxypeptidase (murein5p4p) (periplasm) (EC 3.4.16.4), no gene assigned.
- H2O + two linked disacharide pentapeptide and tripeptide murein units (uncrosslinked, middle of chain) ⇌ D-Alanine + two linked disacharide tetrapeptide and tripeptide murein units (uncrosslinked, middle of chain) in the cytosol. murein D,D-carboxypeptidase (murein5p3p) (periplasm) (EC 3.4.16.4), no gene assigned.
- H2O + two linked disacharide tetrapeptide murein units (uncrosslinked, middle of chain) ⇌ D-Alanine + two linked disacharide tetrapeptide and tripeptide murein units (uncrosslinked, middle of chain) in the cytosol. murein L,D-carboxypeptidase (murein4p4p) (periplasm) (EC 3.4.17.13), no gene assigned.
- H2O + two linked disacharide tetrapeptide and tripeptide murein units (uncrosslinked, middle of chain) ⇌ D-Alanine + two linked disacharide tripeptide murein units (uncrosslinked, middle of chain) in the cytosol. murein L,D-carboxypeptidase (murein4p3p) (periplasm) (EC 3.4.17.13), no gene assigned.
- H2O + two disacharide linked murein units, pentapeptide crosslinked tetrapeptide (A2pm->D-ala) (middle of chain) ⇌ two linked disacharide pentapeptide and tetrapeptide murein units (uncrosslinked, middle of chain) in the cytosol. murein D,D-endopeptidase (murein5px4p) (periplasm), no gene assigned.
- H2O + 5'-Ribonucleotide → Phosphate + H+ + Ribonucleoside in the cytosol. 5'-ribonucleotide phosphohydrolase (EC 3.1.3.5), no gene assigned.
- H2S2O3 + O-Acetyl-L-serine + trdrd → Acetate + Sulfite + L-Cysteine + trdox in the cytosol. cysteine synthase (Thiosulfate) (EC 4.2.99.8, 2.5.1.47, 2.5.1.49), no gene assigned.
- ATP + L-Tyrosine + L-Cysteine + 1-deoxy-D-xylulose5-phosphate → H2O + CO2 + PPi + AMP + L-Alanine + 4-Methyl-5--2-phosphoethyl-thiazole + 4-Hydroxy-benzylalcohol in the cytosol. thiazole phosphate synthesis, no gene assigned.
- H2O2 + 2 Cl- + 2 RH ⇌ 2 H2O + 2 RCl in the cytosol. Chloride:hydrogen-peroxide oxidoreductase (EC 1.11.1.10), no gene assigned.
- H2O2 + Cl- + RH ⇌ 2 H2O + RCl in the cytosol. chloride:hydrogen-peroxide oxidoreductase (EC 1.11.1.10), no gene assigned.
- H2O + NAD + RCHO → NADH + Carboxylic acid + 2 H+ in the cytosol. Aldehyde:NAD+ oxidoreductase (EC 1.2.1.3), no gene assigned.
- H2O + 3-Acylpyruvate → Pyruvate + Carboxylic acid + H+ in the cytosol. 3-Acylpyruvate acylhydrolase (EC 3.7.1.5), no gene assigned.
- NADH + H+ + Ketone → NAD + Secondary alcohol in the cytosol. Secondary_alcohol:NAD+ oxidoreductase (EC 1.1.1.1), no gene assigned.
- H2O + Phosphate monoester → Phosphate + Alcohol + H+ in the cytosol. Orthophosphoric-monoester phosphohydrolase (alkaline optimum) (EC 3.1.3.1, 3.1.3.2), no gene assigned.
- 2 H2O + Lecithin → 2 Carboxylic acid + 2 H+ + Glycerophosphocholine in the cytosol. 2-Lysophosphatidylcholine acylhydrolase (EC 3.1.1.5), no gene assigned.
- O2 + (S)-2-Hydroxyacid → H2O2 + 2-Oxo acid in the cytosol. (S)-2-Hydroxy-acid:oxygen 2-oxidoreductase (EC 1.1.3.15), no gene assigned.
- NADH + NH3 + 2-Oxo acid → H2O + NAD + alpha-Amino acid in the cytosol. rxn05778 (EC 1.4.1.1, 1.4.1.2, 1.4.1.3, 1.4.1.4, 1.4.1.5, 1.4.1.7, 1.4.1.8, 1.4.1.9, 1.4.1.10, 1.4.1.12, 1.4.1.15, 1.4.1.19, 1.4.1.20), no gene assigned.
- NADPH + NH3 + 2-Oxo acid → H2O + NADP + alpha-Amino acid in the cytosol. rxn05779 (EC 1.4.1.1, 1.4.1.2, 1.4.1.3, 1.4.1.4, 1.4.1.5, 1.4.1.7, 1.4.1.8, 1.4.1.9, 1.4.1.10, 1.4.1.12, 1.4.1.15, 1.4.1.19, 1.4.1.20), no gene assigned.
- H2O + Triglyceride → Carboxylic acid + H+ + 1,2-Diacyl-sn-glycerol in the cytosol. triacylglycerol acylhydrolase (EC 3.1.1.3, 3.1.1.34, 3.1.1.79), no gene assigned.
- H2O + 1,2-Diacyl-sn-glycerol → Carboxylic acid + H+ + 2-Glyceride in the cytosol. 1,2-Diacyl-sn-glycerol acylhydrolase (EC 3.1.1.3), no gene assigned.
- NADH + H+ + trans-2,3-Dehydroacyl-[acyl-carrier protein] → NAD + Acyl-[acyl-carrier protein] in the cytosol. acyl-[acyl-carrier-protein]:NAD+ oxidoreductase (EC 1.3.1.9), no gene assigned.
- NADH + H+ + Q → NAD + QH2 in the cytosol. NADH:ubiquinone oxidoreductase (EC 1.6.5.3), no gene assigned.
- UDP-N-acetylglucosamine + 1-Phosphatidyl-myo-inositol ⇌ UDP + N-Acetyl-D-glucosaminylphosphatidylinositol in the cytosol. UDP-N-acetyl-D-glucosamine:phosphatidylinositol (EC 2.4.1.198), no gene assigned.
- UDP-galactose + beta-D-Galactosyl-1,4-N-acetyl-D-glucosaminyl-R ⇌ UDP + alpha-D-Galactosyl-1,3-beta-D-galactosyl-1,4-N-acetyl-D- glucosaminyl-R in the cytosol. UDPgalactose:beta-D-galactosyl-1,4-N-acetyl-D-glucosaminide (EC 2.4.1.87), no gene assigned.
- S-Adenosyl-L-methionine + DNA adenine → S-Adenosyl-homocysteine + H+ + DNA 6-methylaminopurine in the cytosol. rxn06285 (EC 2.1.1.72), no gene assigned.
- tRNA uridine → tRNA pseudouridine in the cytosol. tRNA-uridine uracilmutase (EC 5.4.99.12), no gene assigned.
- H2O + alpha-L-Fucoside → Alcohol + L-Fucose in the cytosol. alpha-L-fucoside fucohydrolase (EC 3.2.1.51), no gene assigned.
- (R)-3-Hydroxyacyl-CoA ⇌ H2O + cis-2,3-Dehydroacyl-CoA in the cytosol. (3R)-3-Hydroxyacyl-CoA hydro-lyase (EC 4.2.1.17), no gene assigned.
- H2O + GM3 → Neu5Ac + LacCer in the cytosol. rxn06394 (EC 3.2.1.18), no gene assigned.
- 3 NADP + 9 H+ + Selenite → 3 H2O + 3 NADPH + Selenide in the cytosol. Hydrogen selenide:NADP+ oxidoreductase (EC 1.8.1.2), no gene assigned.
- 5-10-Methylenetetrahydrofolate + FADH2 + tRNA UpsiC → FAD + Tetrahydrofolate + tRNA TpsiC in the cytosol. 5,10-Methylenetetrahydrofolate:tRNA-UpsiC (EC 2.1.1.74), no gene assigned.
- Base Q + tRNA guanine → H+ + Guanine + tRNA queuine in the cytosol. tRNA-guanine:queuine tRNA-ribosyltransferase (EC 2.4.2.29), no gene assigned.
- H2O + (S)-2-Haloacid ⇌ 2 H+ + Halide + (R)-2-Hydroxyacid in the cytosol. (S)-2-haloacid halidohydrolase (EC 3.8.1.2, 3.8.1.10), no gene assigned.
- H2O + Monocarboxylic acid amide → NH3 + Carboxylic acid in the cytosol. Monocarboxylic acid amide amidohydrolase (EC 3.5.1.4), no gene assigned.
- UDP-glucose + (Glycerophosphate)n ⇌ UDP + alpha-D-Glucosylpoly(glycerol phosphate) in the cytosol. UDPglucose:poly(glycerol-phosphate) alpha-D-glucosyltransferase (EC 2.4.1.52), no gene assigned.
- H2O + S-(2-Hydroxyacyl)glutathione → GSH + 2-Hydroxy carboxylate in the cytosol. S-(2-Hydroxyacyl)glutathione hydrolase (EC 3.1.2.6), no gene assigned.
- H2O + N-Substituted aminoacyl-tRNA → H+ + tRNA + N-Substituted amino acid in the cytosol. Aminoacyl-tRNA aminoacylhydrolase (EC 3.1.1.29), no gene assigned.
- Ribonucleoside triphosphate + trdrd → H2O + 2'-Deoxyribonucleoside triphosphate + trdox in the cytosol. 2'-Deoxyribonucleoside triphosphate:oxydized-thioredoxin (EC 1.17.4.2), no gene assigned.
- ATP + [Isocitrate dehydrogenase (NADP+)] → ADP + [Isocitrate dehydrogenase (NADP+)] phosphate in the cytosol. ATP:[isocitrate dehydrogenase (NADP+)] phosphotransferase (EC 2.7.11.5), no gene assigned.
- H2O + DGDG → Galactose + MGDG in the cytosol. Digalactosyl-diacylglycerol galactohydrolase (EC 3.2.1.22), no gene assigned.
- UDP-N-acetylglucosamine + N-Acetyl-D-glucosaminyldiphosphodolichol ⇌ UDP + Chitobiosyldiphosphodolichol in the cytosol. UDP-N-acetyl-D-glucosamine:N-acetyl-D-glucosaminyl diphosphodolichol (EC 2.4.1.141), no gene assigned.
- ATP + H+ + BIOT + Apo-[acetyl-CoA carboxylase] → PPi + AMP + Holo-[acetyl-CoA carboxylase] in the cytosol. Biotin:apo-[acetyl-CoA:carbondioxide ligase (ADP-forming)] ligase (EC 6.3.4.15), no gene assigned.
- H2O + GD1a → Neu5Ac + GM1 in the cytosol. rxn06760 (EC 3.2.1.18), no gene assigned.
- H2O + GM1 → Galactose + GM2 in the cytosol. D-Galactosyl-N-acetyl-D-galactosaminyl-(N-acetylneuraminyl)-D- (EC 3.2.1.23), no gene assigned.
- H2O + GM2 → Neu5Ac + GA2 in the cytosol. rxn06752 (EC 3.2.1.18), no gene assigned.
- S-Adenosyl-L-methionine + Dihydroflavodoxin + [Formate C-acetyltransferase]-glycine ⇌ L-Methionine + 5'-Deoxyadenosine + Flavodoxin semiquinone + [Formate C-acetyltransferase]-glycin-2-yl radical in the cytosol. Formate acetyltransferase-glycine (EC 1.97.1.4), no gene assigned.
- H2O + Cyanoglycoside → D-Glucose + Cyanohydrin in the cytosol. Cyanoglycoside glucohydrolase (EC 3.2.1.21), no gene assigned.
- cis-3-Chloro-2-propene-1-ol → 2 H+ + cis-3-Chloroallyl aldehyde in the cytosol. rxn06889 (EC 1.1.1.1), no gene assigned.
- H2O + Formyl-L-methionyl peptide ⇌ Formate + H+ + Methionyl peptide in the cytosol. Formyl-L-methionyl peptide amidohydrolase (EC 3.5.1.88), no gene assigned.
- 2 H+ + O2- + Reduced rubredoxin ⇌ H2O2 + Oxidized rubredoxin in the cytosol. rubredoxin:superoxide oxidoreductase (EC 1.15.1.2), no gene assigned.
- H2O + Amide → NH3 + Carboxylic acid in the cytosol. rxn07056 (EC 3.5.1.1, 3.5.1.2, 3.5.1.3, 3.5.1.4, 3.5.1.5, 3.5.1.6, 3.5.1.12, 3.5.1.19, 3.5.1.20, 3.5.1.29, 3.5.1.30, 3.5.1.35, 3.5.1.38, 3.5.1.42, 3.5.1.43, 3.5.1.44), no gene assigned.
- NH3 + Amide → H2O + H+ + Amidines in the cytosol. rxn07059 (EC 3.5.3.5, 3.5.3.6, 3.5.3.9, 3.5.3.12, 3.5.3.13), no gene assigned.
- NADH + H+ + Chinone → NAD + Quinol in the cytosol. NADH:quinone oxidoreductase (EC 1.6.5.2), no gene assigned.
- AMP + Riboflavin cyclic-4',5'-phosphate → FAD in the cytosol. FAD AMP-lyase (cyclic-FMN-forming) (EC 4.6.1.15), no gene assigned.
- 2 S-Adenosyl-L-methionine + 2 H2S + Protein N6-(octanoyl)lysine → 2 L-Methionine + 2 5'-Deoxyadenosine + Protein N6-(lipoyl)lysine in the cytosol. protein N6-(octanoyl)lysine:sulfur sulfurtransferase (EC 2.8.1.8), no gene assigned.
- 2 GTP ⇌ 2 PPi + cdiGMP in the cytosol. rxn07846 (EC 4.6.1.-), no gene assigned.
- H2O + cdiGMP ⇌ 5'-Phosphoguanylyl(3'->5')guanosine in the cytosol. cyclic bis(3->5')diguanylate 3-guanylylhydrolase (EC 3.1.4.52), no gene assigned.
- NADPH + H+ + 3-oxo-cis-dodec-5-enoyl-[acyl-carrier protein] → NADP + (R)-3-hydroxy-cis-dodec-5-enoyl-[acyl-carrier protein] in the cytosol. 3-oxoacyl-[acyl-carrier-protein] reductase (n-C12:1) (EC 1.1.1.100), no gene assigned.
- NADPH + H+ + 3-oxo-cis-myristol-7-eoyl-[acyl-carrier protein] → NADP + (R)-3-hydroxy-cis-myristol-7-eoyl-[acyl-carrier protein] in the cytosol. 3-oxoacyl-[acyl-carrier-protein] reductase (n-C14:1) (EC 1.1.1.100), no gene assigned.
- NADPH + H+ + 3-oxo-cis-palm-9-eoyl-[acyl-carrier protein] → NADP + (R)-3-hydroxy-cis-palm-9-eoyl-[acyl-carrier protein] in the cytosol. 3-oxoacyl-[acyl-carrier-protein] reductase (n-C16:1) (EC 1.1.1.100), no gene assigned.
- NADPH + H+ + 3-Oxooctadecanoyl-[acyl-carrier protein] → NADP + R-3-Hydroxyoctadecanoyl-acyl-carrierprotein- in the cytosol. 3-oxoacyl-[acyl-carrier-protein] reductase (n-C18:0) (EC 1.1.1.100), no gene assigned.
- NADPH + H+ + 3-oxo-cis-vacc-11-enoyl-[acyl-carrier protein] → NADP + (R)-3-hydroxy-cis-vacc-11-enoyl-[acyl-carrier protein] in the cytosol. 3-oxoacyl-[acyl-carrier-protein] reductase (n-C18:1) (EC 1.1.1.100), no gene assigned.
- NADPH + H+ + Acetoacetyl-ACP → NADP + (R)-3-Hydroxyacyl-[acyl-carrier protein] in the cytosol. 3-oxoacyl-[acyl-carrier-protein] reductase (n-C4:0) (EC 1.1.1.100), no gene assigned.
- H2O + NAD + AIR → NADH + 2 Formate + 4 H+ + 4-Amino-5-phosphomethyl-2-methylpyrimidine in the cytosol. 4-amino-2-methyl-5-phosphomethylpyrimidine synthetase, no gene assigned.
- ATP + 1,2-Diacyl-sn-glycerol didodecanoyl → ADP + 1,2-didodecanoyl-sn-glycerol 3-phosphate in the cytosol. diacylglycerol kinase (n-C12:0) (EC 2.7.1.107), no gene assigned.
- ATP + 1,2-Diacyl-sn-glycerol ditetradecanoyl → ADP + 1,2-ditetradecanoyl-sn-glycerol 3-phosphate in the cytosol. diacylglycerol kinase (n-C14:0) (EC 2.7.1.107), no gene assigned.